Cysteine Metabolism in an organism or community that the file does not name
Subsystem of GCF_000020425.1-checkpoint (canc1993/cheshire-gapfilling), a genome-scale metabolic model of an organism or community that the file does not name. It holds 11 reactions and 9 genes.
The model file names no subsystems; reactions are grouped by the subsystem or pathway that their identifiers have in BiGG, VMH, KEGG or MetaCyc, so a group may be only a fragment of its pathway.

reaction | equation | compartment | EC | gene rule | PMID
AMPTASECG: Alanyl aminopeptidase (cys-gly) | Cys-Gly + H2O => L-Cysteine + Glycine | cytosol | 3.4.13.18 | G_WP_012577280_1 or WP_012578304.1 | -
CYSDS: Cysteine Desulfhydrase | L-Cysteine + H2O => Hydrogen sulfide + Ammonium + Pyruvate | cytosol | 4.4.1.8 | G_WP_012577137_1 or WP_012577997.1 | -
CYSS: Cysteine synthase | O-Acetyl-L-serine + Hydrogen sulfide => Acetate + L-Cysteine + H+ | cytosol | 2.5.1.65 | G_WP_012577997_1 or WP_012578277.1 | -
CYSTA: Cysteine transaminase | 2-Oxoglutarate + L-Cysteine <=> L-Glutamate + Mercaptopyruvate | cytosol | 2.6.1.3 | - | -
SADT2: Sulfate adenyltransferase | ATP + GTP + H2O + Sulfate => Adenosine 5'-phosphosulfate + GDP + Phosphate + Diphosphate | cytosol | 2.7.7.4 | WP_012578201.1 | -
ADSK: Adenylyl-sulfate kinase | Adenosine 5'-phosphosulfate + ATP => ADP + H+ + 3'-Phosphoadenylyl sulfate | cytosol | 2.7.1.25 | - | -
PAPSR: Phosphoadenylyl-sulfate reductase (thioredoxin) | 3'-Phosphoadenylyl sulfate + Reduced thioredoxin => 2 H+ + Adenosine 3',5'-bisphosphate + Sulfite + Oxidized thioredoxin | cytosol | 1.8.4.8 | WP_003828388.1 | -
BPNT: 3',5'-bisphosphate nucleotidase | H2O + Adenosine 3',5'-bisphosphate => AMP + Phosphate | cytosol | 3.1.3.7 | - | -
SERAT: Serine O-acetyltransferase | Acetyl-CoA + L-Serine <=> O-Acetyl-L-serine + CoA | cytosol | 2.3.1.30 | - | -
SLCYSS: O-acetyl-L-serine sulfhydrylase | O-Acetyl-L-serine + Thiosulfate => Acetate + S-Sulfo-L-cysteine | cytosol | 2.5.1.47 | WP_012577137.1 | -
SCYSSL: S-sulfo-L-cysteine sulfite lyase | 2 Reduced glutathione + S-Sulfo-L-cysteine => L-Cysteine + Oxidized glutathione + H+ + Sulfite | cytosol | - | - | -

Genes: G_WP_012577280_1, WP_012578304.1, G_WP_012577137_1, WP_012577997.1, G_WP_012577997_1, WP_012578277.1, WP_003828388.1, WP_012578201.1, WP_012577137.1